# Cardiolipin Biosynthesis CL(12:0/15:1(11Z)/18:0/27:0) (PW007002)

Organism: Saccharomyces cerevisiae S288C
Source: YMDB

## Reactions of these enzymes among the pathway's metabolites
1. PA(12:0/15:1(11Z)) + Hydrogen Ion + Cytidine triphosphate => Pyrophosphate + CDP-DG(12:0/15:1(11Z)); enzyme: Phosphatidate cytidylyltransferase (CDS1), Phosphatidate cytidylyltransferase, mitochondrial (TAM41)
2. CDP-DG(12:0/15:1(11Z)) + Glycerol 3-phosphate => PGP(16:0/16:0) + Hydrogen Ion + Cytidine monophosphate; enzyme: CDP-diacylglycerol--glycerol-3-phosphate 3-phosphatidyltransferase (PGS1)
3. PGP(16:0/16:0) + water => phosphate + PG(16:0/16:0); enzyme: Phosphatidylglycerophosphatase GEP4, mitochondrial (GEP4)
4. PG(16:0/16:0) + CDP-DG(18:0/27:0) => Cytidine monophosphate + Hydrogen Ion + CL(12:0/15:1(11Z)/18:0/27:0); enzyme: Cardiolipin synthase (CRD1)
5. CL(12:0/15:1(11Z)/18:0/27:0) => 1-MLCL(0:0/16:0/16:0/16:0); enzyme: Cld1p (N1P9W4)
6. 2-MLCL(16:0/16:0/16:0/0:0) => CL(12:0/15:1(11Z)/18:0/27:0); enzyme: Taz1p (N1NWI7)

## Proteins
Probable 1-acyl-sn-glycerol-3-phosphate acyltransferase (SLC1, YDL052C, P33333); Glycerol-3-phosphate O-acyltransferase 1 (GPT1, YBL011W, P32784); Glycerol-3-phosphate O-acyltransferase 2 (GPT2, YKR067W, P36148); Lysophospholipid acyltransferase (ALE1, YOR175C, Q08548); CDP-diacylglycerol--glycerol-3-phosphate 3-phosphatidyltransferase (PGS1, YCL004W, P25578); Phosphatidate cytidylyltransferase (CDS1, YBR029C, P38221); Cardiolipin synthase (CRD1, YDL142C, Q07560); Lipase 5 (TGL5, YOR081C, Q12043); Lipase 4 (TGL4, YKR089C, P36165); Phosphatidylglycerophosphatase GEP4, mitochondrial (GEP4, YHR100C, P38812); Taz1p (N1NWI7); Cld1p (N1P9W4); Mitochondrial distribution and morphology protein 35 (MDM35, YKL053C-A, O60200); Mitochondrial distribution and morphology protein 10 (MDM10, YAL010C, P18409); Maintenance of mitochondrial morphology protein 1 (MMM1, YLL006W, P41800); Mitochondrial distribution and morphology protein 34 (MDM34, YGL219C, P53083); Phosphatidate cytidylyltransferase, mitochondrial (TAM41, YGR046W, P53230); Protein UPS1, mitochondrial (UPS1, YLR193C, Q05776); Lysophosphatidic acid:oleoyl-CoA acyltransferase 1 (LOA1, YPR139C, Q06508); Mitochondrial distribution and morphology protein 12 (MDM12, YOL009C, Q92328)

## Metabolites
Coenzyme A; Glycerol 3-phosphate; Pyrophosphate; LPA(16:0/0:0); Cytidine triphosphate; Palmityl-CoA; Dihydroxyacetone phosphate; Cytidine monophosphate; NADPH; NADP; hexadec-2-enoyl-CoA; palmitoyl-CoA; hydron; water; phosphate; PA(16:0/16:1(9Z)); CL(12:0/15:1(11Z)/18:0/27:0); 1-MLCL(0:0/16:0/16:0/16:0); 2-MLCL(16:0/16:0/16:0/0:0); CDP-DG(12:0/15:1(11Z)); CDP-DG(18:0/27:0); PA(12:0/15:1(11Z)); PGP(16:0/16:0); PG(16:0/16:0); Glycerone phosphate